One subsystem of iSG676_ce (TrinhLab/ctherm-gem), a genome-scale metabolic model of an organism or community that the file does not name: 22 reactions and 24 genes.
The model file names no subsystems; reactions are grouped by the subsystem or pathway that their identifiers have in BiGG, VMH, KEGG or MetaCyc, so a group may be only a fragment of its pathway.

- 2 ATP + CO2 + L-Glutamine + 2 H2O → 2 ADP + Carbamoyl phosphate + L-Glutamate + 3 H+ + Phosphate in the cytosol. Carbamoyl-phosphate synthase (glutamine-hydrolysing) (EC 6.3.5.5), encoded by CLO1313_RS13000 or CLO1313_RS12995 or CLO1313_RS06440 or CLO1313_RS06435.
- Carbamoyl phosphate + L Ornithine ⇌ L-Citrulline + H+ + Phosphate in the cytosol. Ornithine carbamoyltransferase (EC 2.1.3.3), encoded by argF [CLO1313_RS13005].
- L-Aspartate + ATP + L-Citrulline ⇌ AMP + N(omega)-(L-Arginino)succinate + H+ + Diphosphate in the cytosol. Argininosuccinate synthase (EC 6.3.4.5), encoded by CLO1313_RS10405.
- N(omega)-(L-Arginino)succinate ⇌ L-Arginine + Fumarate in the cytosol. Argininosuccinate lyase (EC 4.3.2.1), encoded by argH [CLO1313_RS10410].
- ATP + L-Glutamate → ADP + L-Glutamate 5-phosphate in the cytosol. Glutamate 5-kinase (EC 2.7.2.11), encoded by proB [CLO1313_RS12350].
- L-Glutamate 5-phosphate + H+ + NADPH → L-Glutamate 5-semialdehyde + NADP+ + Phosphate in the cytosol. Glutamate-5-semialdehyde dehydrogenase (EC 1.2.1.41), encoded by CLO1313_RS09950.
- L-Glutamate 5-semialdehyde ⇌ 1-Pyrroline-5-carboxylate + H2O + H+ in the cytosol. L-glutamate 5-semialdehyde dehydratase (spontaneous), no gene assigned.
- 1-Pyrroline-5-carboxylate + 2 H+ + NADH → NAD+ + L-Proline in the cytosol. Proline oxidase  NAD (EC 1.5.1.2, 1.5.99.8), encoded by CLO1313_RS07825.
- 1-Pyrroline-5-carboxylate + 2 H+ + NADPH → NADP+ + L-Proline in the cytosol. Pyrroline-5-carboxylate reductase (EC 1.5.1.2), encoded by CLO1313_RS07825.
- Acetyl-CoA + L-Glutamate → N-Acetyl-L-glutamate + CoA + H+ in the cytosol. N-acetylglutamate synthase (EC 2.3.1.1), encoded by CLO1313_RS10900.
- N-Acetyl-L-glutamate + ATP → N-Acetyl-L-glutamyl 5-phosphate + ADP in the cytosol. Acetylglutamate kinase (EC 2.7.2.8), encoded by argB [CLO1313_RS12980].
- N-Acetyl-L-glutamate 5-semialdehyde + NADP+ + Phosphate ⇌ N-Acetyl-L-glutamyl 5-phosphate + H+ + NADPH in the cytosol. N-acetyl-g-glutamyl-phosphate reductase (EC 1.2.1.38), encoded by CLO1313_RS12975.
- N2-Acetyl-L-ornithine + 2-Oxoglutarate ⇌ N-Acetyl-L-glutamate 5-semialdehyde + L-Glutamate in the cytosol. Acetylornithine transaminase (EC 2.6.1.11), encoded by CLO1313_RS12990.
- 2-Oxoglutarate + L erythro 4 Hydroxyglutamate ⇌ D-4-Hydroxy-2-oxoglutarate + L-Glutamate in the cytosol. L erythro 4 Hydroxyglutamate2 oxoglutarate aminotransferase (EC 2.6.1.23), encoded by CLO1313_RS07420 or CLO1313_RS09395 or CLO1313_RS01930 or CLO1313_RS08370.
- Agmatine + H2O → Putrescine + Urea in the cytosol. Agmatinase (EC 3.5.3.11), encoded by speB [CLO1313_RS07715].
- S-Adenosylmethioninamine + Putrescine → 5-Methylthioadenosine + H+ + Spermidine in the cytosol. Spermidine synthase (EC 2.5.1.16), encoded by CLO1313_RS07720.
- 5-Methylthioadenosine + Phosphate ⇌ 5-Methylthio-5-deoxy-D-ribose 1-phosphate + Adenine in the cytosol. 5  methylthioadenosine phosphorylase (EC 2.4.2.28), encoded by CLO1313_RS08105.
- 5-Methylthio-5-deoxy-D-ribose 1-phosphate ⇌ 5-Methylthio-5-deoxy-D-ribulose 1-phosphate in the cytosol. 5-methylthioribose-1-phosphate isomerase (EC 5.3.1.23), encoded by mtnA [CLO1313_RS08110].
- H2O + N4 Acetylaminobutanal + NAD+ ⇌ 4 Acetamidobutanoate + 2 H+ + NADH in the cytosol. N4 AcetylaminobutanalNAD oxidoreductase (EC 1.2.1.3), encoded by CLO1313_RS14795.
- S-Adenosyl-L-methionine + H+ → S-Adenosylmethioninamine + CO2 in the cytosol. Adenosylmethionine decarboxylase (EC 4.1.1.50), encoded by CLO1313_RS07620.
- 1,5-Diaminopentane + S-Adenosylmethioninamine → 5-Methylthioadenosine + H+ + N-3-aminopropyl-1,5-diaminopentane in the cytosol. Aminopropylcadaverine synthase (EC 2.5.1, 2.5.1.16), encoded by CLO1313_RS07720.
- H+ + L Ornithine → CO2 + Putrescine in the cytosol. Ornithine Decarboxylase (EC 4.1.1.17), no gene assigned.

Genes: proB, CLO1313_RS10900, CLO1313_RS13000, CLO1313_RS12995, CLO1313_RS06440, CLO1313_RS06435, argH, speB, CLO1313_RS07825, argF, CLO1313_RS08105, CLO1313_RS07720, CLO1313_RS10405, CLO1313_RS12990, argB, CLO1313_RS09950, CLO1313_RS12975, mtnA, CLO1313_RS14795, CLO1313_RS07420, CLO1313_RS09395, CLO1313_RS01930, CLO1313_RS08370, CLO1313_RS07620

Subsystem: Arginine and proline metabolism